# Cardiolipin Biosynthesis CL(i-13:0/19:0/23:0/23:0) (SMP0710474)

Organism: Rattus norvegicus
Category: Metabolite Pathway / Metabolic
Propagated by homology from SMP0245585

## Description
Cardiolipin (CL) is an important component of the inner mitochondrial membrane where it constitutes about 20% of the total lipid composition. It is essential for the optimal function of numerous enzymes that are involved in mitochondrial energy metabolism (Wikipedia). Cardiolipin biosynthesis occurs mainly in the mitochondria, but there also exists an alternative synthesis route for CDP-diacylglycerol that takes place in the endoplasmic reticulum. This second route may supplement this pathway. All membrane-localized enzymes are coloured dark green in the image. First, dihydroxyacetone phosphate (or glycerone phosphate) from glycolysis is used by the cytosolic enzyme glycerol-3-phosphate dehydrogenase [NAD(+)] to synthesize sn-glycerol 3-phosphate. Second, the mitochondrial outer membrane enzyme glycerol-3-phosphate acyltransferase esterifies an acyl-group to the sn-1 position of sn-glycerol 3-phosphate to form 1-acyl-sn-glycerol 3-phosphate (lysophosphatidic acid or LPA). Third, the enzyme 1-acyl-sn-glycerol-3-phosphate acyltransferase converts LPA into phosphatidic acid (PA or 1,2-diacyl-sn-glycerol 3-phosphate) by esterifying an acyl-group to the sn-2 position of the glycerol backbone. PA is then transferred to the inner mitochondrial membrane to continue cardiolipin synthesis. Fourth, magnesium-dependent phosphatidate cytidylyltransferase catalyzes the conversion of PA into CDP-diacylglycerol. Fifth, CDP-diacylglycerol--glycerol-3-phosphate 3-phosphatidyltransferase synthesizes phosphatidylglycerophosphate (PGP). Sixth, phosphatidylglycerophosphatase and protein-tyrosine phosphatase dephosphorylates PGP to form phosphatidylglycerol (PG). Last, cardiolipin synthase catalyzes the synthesis of cardiolipin by transferring a phosphatidyl group from a second CDP-diacylglycerol to PG. It requires a divalent metal cation cofactor.

## References
PMID 15057822, PMID 22673903, PMID 15489334, PMID 15632090